BiGGr 562_13545: Cofactor and Prosthetic Group Biosynthesis
Organism: Escherichia coli (genome 562.13545)
145 reactions and 133 genes.
The model file names no subsystems; reactions are grouped by the subsystem or pathway that their identifiers have in BiGG, VMH, KEGG or MetaCyc, so a group may be only a fragment of its pathway.

reaction | equation | compartment | EC | gene rule | PMID
DB4PS: 3,4-Dihydroxy-2-butanone-4-phosphate synthase | D-ribulose 5-phosphate(2-) -> (2S)-2-hydroxy-3-oxobutyl phosphate(2-) + formate + hydron | cytosol | 4.1.99.12 | NDEOHFAL_03159 | -
APRAUR: 5-amino-6-(5-phosphoribosylamino)uracil reductase | 5-amino-6-(5-phospho-D-ribosylamino)uracil(2-) + hydron + NADPH(4-) -> 5-amino-6-(5-phosphoribitylamino)uracil(2-) + NADP(3-) | cytosol | 1.1.1.193 | NDEOHFAL_00444 | -
PMDPHT: pyrimidine phosphatase | 5-amino-6-(5-phosphoribitylamino)uracil(2-) + H2O -> 5-amino-6-(D-ribitylamino)uracil + phosphate | cytosol | 3.1.3.-, 3.1.3.104 | NDEOHFAL_00864 or NDEOHFAL_03947 | -
GTHOr: glutathione oxidoreductase | glutathione disulfide(2-) + hydron + NADPH(4-) <-> 2 glutathionate(1-) + NADP(3-) | cytosol | 1.8.1.7 | NDEOHFAL_03608 | -
FALGTHLs: formaldehyde glutathione ligase (spontaneous) | formaldehyde + glutathionate(1-) <-> S-(hydroxymethyl)glutathione(1-) | cytosol | 4.4.1.22 | none (spontaneous) | -
FALDH2: formaldehyde dehydrogenase | S-(hydroxymethyl)glutathione(1-) + NAD(1-) <-> S-formylglutathionate(1-) + hydron + NADH(2-) | cytosol | 1.1.1, 1.1.1.284 | NDEOHFAL_00390 | -
SFGTHi: S-Formylglutathione hydralase | S-formylglutathionate(1-) + H2O -> formate + glutathionate(1-) + hydron | cytosol | 3.1.2.12 | NDEOHFAL_02242 or NDEOHFAL_00389 | -
CPPPGO: coproporphyrinogen oxidase (O2 required) | coproporphyrinogen III(4-) + 2 hydron + dioxygen -> 2 CO2 + 2 H2O + protoporphyrinogen(2-) | cytosol | 1.3.3.3 | NDEOHFAL_02525 | -
PPPGO: protoporphyrinogen oxidase (aerobic) | 1.5 dioxygen + protoporphyrinogen(2-) -> 3 H2O + protoporphyrinate | cytosol | 1.3.3.4 | NDEOHFAL_03982 | -
FCLT: Ferrochelatase | iron(2+) + protoporphyrinate -> 2 hydron + ferroheme b(2-) | cytosol | 4.99.1.1 | NDEOHFAL_00504 or NDEOHFAL_02520 or NDEOHFAL_01039 | -
UPPDC1: uroporphyrinogen decarboxylase (uroporphyrinogen III) | 4 hydron + uroporphyrinogen III(8-) -> 4 CO2 + coproporphyrinogen III(4-) | cytosol | 4.1.1.37 | NDEOHFAL_04131 | -
CPPPGO2: Oxygen Independent coproporphyrinogen-III oxidase | 2 (S)-S-adenosyl-L-methionine + coproporphyrinogen III(4-) -> 2 CO2 + 2 5'-deoxyadenosine + 2 L-methionine + protoporphyrinogen(2-) | cytosol | 1.3.98.3, 1.3.99.22 | NDEOHFAL_03998 | -
5DOAN: 5'-deoxyadenosine nuclosidase | 5'-deoxyadenosine + H2O -> 5-deoxy-D-ribose + adenine | cytosol | - | NDEOHFAL_00156 | -
PPPGO3: protoporphyrinogen oxidase (anaerobic) | 3 fumarate(2-) + protoporphyrinogen(2-) -> protoporphyrinate + 3 succinate(2-) | cytosol | 1.3.3.4 | NDEOHFAL_03982 | -
TMPPP: thiamine-phosphate diphosphorylase | 4-amino-2-methyl-5-diphosphonatooxymethylpyrimidine(3-) + 4-methyl-5-(2-phosphonatooxyethyl)thiazole(2-) + hydron -> diphosphate(3-) + thiamine(1+) monophosphate(2-) | cytosol | 2.5.1.3 | NDEOHFAL_04127 | -
SERASr: (L-seryl)adenylate synthase | ATP(4-) + hydron + L-serine <-> diphosphate(3-) + L-seryl-AMP | cytosol | - | NDEOHFAL_00604 | -
ENTCS: enterochelin synthase | 3 2,3-dihydroxybenzoyl 5'-adenylate(1-) + 3 L-seryl-AMP -> 6 adenosine 5'-monophosphate(2-) + enterobactin + 9 hydron | cytosol | - | NDEOHFAL_00600 | -
PPCDC: phosphopantothenoylcysteine decarboxylase | N-[(R)-4-phosphonatopantothenoyl]-L-cysteinate(3-) + hydron -> CO2 + D-pantetheine 4'-phosphate(2-) | cytosol | 4.1.1.36 | NDEOHFAL_03755 | -
PTPATi: pantetheine-phosphate adenylyltransferase | ATP(4-) + hydron + D-pantetheine 4'-phosphate(2-) -> 3'-dephospho-CoA(2-) + diphosphate(3-) | cytosol | 2.7.7.3 | NDEOHFAL_03750 | -
DPCOAK: dephospho-CoA kinase | ATP(4-) + 3'-dephospho-CoA(2-) -> ADP(3-) + coenzyme A(4-) + hydron | cytosol | 2.7.1.24 | NDEOHFAL_00101 | -
ThDPAT: ThDP adenylyl transferase | ADP(3-) + hydron + thiamine(1+) diphosphate(3-) -> adenosine thiamine triphosphate(2-) + phosphate | cytosol | 2.7.7 | - | -
SUCBZL: o-succinylbenzoate-CoA ligase | ATP(4-) + coenzyme A(4-) + 2-succinatobenzoate -> adenosine 5'-monophosphate(2-) + diphosphate(3-) + 4-(2-carboxyphenyl)-4-oxobutanoyl-CoA(5-) | cytosol | 6.2.1.26 | NDEOHFAL_02351 | -
DHNCOAS: 1,4-dihydroxy-2-napthoyl-CoA synthase | hydron + 4-(2-carboxyphenyl)-4-oxobutanoyl-CoA(5-) -> 1,4-dihydroxy-2-naphthoyl-CoA(4-) + H2O | cytosol | - | NDEOHFAL_02353 | -
DHNCOAT: 1,4-dihydroxy-2-napthoyl-CoA thioesterase | 1,4-dihydroxy-2-naphthoyl-CoA(4-) + H2O -> coenzyme A(4-) + 1,4-dihydroxy-2-naphthoate + hydron | cytosol | - | NDEOHFAL_01743 | -
DHNAOT4: 1,4-dihydroxy-2-naphthoate octaprenyltransferase | 1,4-dihydroxy-2-naphthoate + hydron + all-trans-octaprenyl diphosphate(3-) -> 2-demethylmenaquinol-8 + CO2 + diphosphate(3-) | cytosol | 2.5.1.74 | NDEOHFAL_04065 | -
AMMQLT8: S-adenosylmethione:2-demthylmenaquinole methyltransferase (menaquinone 8) | 2-demethylmenaquinol-8 + (S)-S-adenosyl-L-methionine -> S-adenosyl-L-homocysteine zwitterion + hydron + menaquinol-8 | cytosol | 2.1.1.163 | NDEOHFAL_03967 | -
NMNAT: nicotinamide-nucleotide adenylyltransferase | ATP(4-) + hydron + NMN(-) -> NAD(1-) + diphosphate(3-) | cytosol | 2.7.7.1, 2.7.7.18 | NDEOHFAL_04535 or NDEOHFAL_00658 | -
NADK: NAD kinase | ATP(4-) + NAD(1-) -> ADP(3-) + hydron + NADP(3-) | cytosol | 2.7.1.23 | NDEOHFAL_02700 | -
DHBD: 2,3-dihydro-2,3-dihydroxybenzoate dehydrogenase | 2,3-dihydroxy-2,3-dihydrobenzoate + NAD(1-) <-> 2,3-dihydroxybenzoate + hydron + NADH(2-) | cytosol | 1.3.1.28 | NDEOHFAL_00614 | -
DHBS: 2,3-dihydroxybenzoate adenylate synthase | 2,3-dihydroxybenzoate + ATP(4-) + hydron -> 2,3-dihydroxybenzoyl 5'-adenylate(1-) + diphosphate(3-) | cytosol | 2.7.7.58 | NDEOHFAL_00612 | -
DXPS: 1-deoxy-D-xylulose 5-phosphate synthase | glyceraldehyde 3-phosphate(2-) + hydron + pyruvate -> CO2 + 1-deoxy-D-xylulose 5-phosphate(2-) | cytosol | 2.2.1.7 | NDEOHFAL_00450 | -
DXPRIi: 1-deoxy-D-xylulose reductoisomerase | 1-deoxy-D-xylulose 5-phosphate(2-) + hydron + NADPH(4-) -> 2-C-methyl-D-erythritol 4-phosphate(2-) + NADP(3-) | cytosol | 1.1.1.267 | NDEOHFAL_00169 | -
MEPCT: 2-C-methyl-D-erythritol 4-phosphate cytidylyltransferase | 2-C-methyl-D-erythritol 4-phosphate(2-) + CTP(4-) + hydron -> 4-CDP-2-C-methyl-D-erythritol(2-) + diphosphate(3-) | cytosol | 2.7.7.60 | NDEOHFAL_02850 | -
CDPMEK: 4-(cytidine 5'-diphospho)-2-C-methyl-D-erythritol kinase | 4-CDP-2-C-methyl-D-erythritol(2-) + ATP(4-) -> 4-CDP-2-C-methyl-D-erythritol 2-phosphate(4-) + ADP(3-) + hydron | cytosol | 2.7.1.148 | NDEOHFAL_01312 | -
MECDPS: 2-C-methyl-D-erythritol 2,4-cyclodiphosphate synthase | 4-CDP-2-C-methyl-D-erythritol 2-phosphate(4-) -> 2-C-methyl-D-erythritol 2,4-cyclic diphosphate(2-) + cytidine 5'-monophosphate(2-) | cytosol | 4.6.1.12 | NDEOHFAL_02849 | -
NNDPR: nicotinate-nucleotide diphosphorylase (carboxylating) | 2 hydron + 5-O-phosphonato-alpha-D-ribofuranosyl diphosphate(5-) + quinolinate(2-) -> CO2 + nicotinate D-ribonucleotide(2-) + diphosphate(3-) | cytosol | 2.4.2.19 | NDEOHFAL_00106 | -
NNDMBRT: Nicotinate-nucleotide dimethylbenzimidazole phosphoribosyltransferase | 5,6-dimethylbenzimidazole + nicotinate D-ribonucleotide(2-) -> alpha-ribazole 5'-phosphate(2-) + hydron + nicotinate | cytosol | 2.4.2.21 | NDEOHFAL_02077 | -
RZ5PP: alpha-ribazole 5-phosphate phosphatase | alpha-ribazole 5'-phosphate(2-) + H2O -> phosphate + alpha-ribazole | cytosol | 3.1.3.73 | NDEOHFAL_00657 | -
ADOCBLS: Adenosylcobalamin 5'-phosphate synthase | adenosylcobinamide guanosyl diphosphate(1-) + alpha-ribazole -> cobamamide + guanosine 5'-monophosphate(2-) + hydron | cytosol | 2.7.8.26 | NDEOHFAL_02078 | -
CBLAT: cob(I)alamin adenosyltransferase | ATP(4-) + cob(I)alamin(1-) + hydron <-> cobamamide + triphosphate(4-) | cytosol | 2.5.1.17 | NDEOHFAL_01378 | -
CBIAT: Cobinamide adenyltransferase | ATP(4-) + cobinamide + hydron <-> adenosylcobinamide + triphosphate(4-) | cytosol | 2.5.1.17 | NDEOHFAL_01378 | -
ADOCBIK: Adenosyl cobinamide kinase | adenosylcobinamide + ATP(4-) -> adenosylcobinamide phosphate(1-) + ADP(3-) + hydron | cytosol | 2.7.1.156 | NDEOHFAL_02079 | -
ACBIPGT: Adenosyl cobinamide phosphate guanyltransferase | adenosylcobinamide phosphate(1-) + GTP(4-) + hydron -> adenosylcobinamide guanosyl diphosphate(1-) + diphosphate(3-) | cytosol | 2.7.7.62 | NDEOHFAL_02079 | -
OPHBDC: Octaprenyl-hydroxybenzoate decarboxylase | 4-hydroxy-3-octaprenylbenzoate + hydron -> 2-octaprenylphenol + CO2 | cytosol | 4.1.1.98 | NDEOHFAL_02400 and NDEOHFAL_02842 | -
OPHHX3: 2-Octaprenylphenol hydroxylase (anaerobic) | 2-octaprenylphenol + 2 ATP(4-) + 3 H2O + NAD(1-) -> 3-(all-trans-octaprenyl)benzene-1,2-diol + 2 ADP(3-) + 3 hydron + NADH(2-) + 2 phosphate | cytosol | - | - | -
OHPHM: 2-octaprenyl-6-hydroxyphenol methylase | 3-(all-trans-octaprenyl)benzene-1,2-diol + (S)-S-adenosyl-L-methionine -> 2-methoxy-6-(all-trans-octaprenyl)phenol + S-adenosyl-L-homocysteine zwitterion + hydron | cytosol | 2.1.1.222 | NDEOHFAL_02320 | -
OMPHHXy: 2-octaprenyl-6-methoxyphenol hydroxylase (NADPH) | 2-methoxy-6-(all-trans-octaprenyl)phenol + hydron + NADPH(4-) + dioxygen -> 6-methoxy-2-octaprenylhydroquinone + H2O + NADP(3-) | cytosol | - | NDEOHFAL_03044 | -
OMBZLM: 2-Octaprenyl-6-methoxy-benzoquinol methylase | 6-methoxy-2-octaprenylhydroquinone + (S)-S-adenosyl-L-methionine -> 5-methoxy-2-methyl-3-octaprenylhydroquinone + S-adenosyl-L-homocysteine zwitterion + hydron | cytosol | 2.1.1.201 | NDEOHFAL_03967 | -
OMMBLHX3: 2-Octaprenyl-3-methyl-6-methoxy-1,4-benzoquinol hydroxylase (anaerobic) | 5-methoxy-2-methyl-3-octaprenylhydroquinone + 2 ATP(4-) + 3 H2O + NAD(1-) -> 3-demethylubiquinol-8 + 2 ADP(3-) + 3 hydron + NADH(2-) + 2 phosphate | cytosol | - | - | -
DMQMT: 3-Dimethylubiquinonol 3-methyltransferase | 3-demethylubiquinol-8 + (S)-S-adenosyl-L-methionine -> S-adenosyl-L-homocysteine zwitterion + hydron + ubiquinol-8 | cytosol | 2.1.1.64 | NDEOHFAL_02320 | -
DMPPS: 1-hydroxy-2-methyl-2-(E)-butenyl 4-diphosphate reductase (dmpp) | (2E)-4-hydroxy-3-methylbut-2-enyl diphosphate(3-) + hydron + NADH(2-) -> prenyl diphosphate(3-) + H2O + NAD(1-) | cytosol | 1.17.1.2 | NDEOHFAL_00029 | -
DMATT: dimethylallyltranstransferase | prenyl diphosphate(3-) + isopentenyl diphosphate(3-) -> geranyl diphosphate(3-) + diphosphate(3-) | cytosol | 2.5.1.1 | NDEOHFAL_00451 | -
GRTT: geranyltranstransferase | geranyl diphosphate(3-) + isopentenyl diphosphate(3-) -> 2-trans,6-trans-farnesyl diphosphate(3-) + diphosphate(3-) | cytosol | 2.5.1.10 | NDEOHFAL_00451 | -
UDCPDPS: Undecaprenyl diphosphate synthase | 2-trans,6-trans-farnesyl diphosphate(3-) + 8 isopentenyl diphosphate(3-) -> 8 diphosphate(3-) + ditrans,polycis-undecaprenyl diphosphate(3-) | cytosol | 2.5.1, 2.5.1.31, 2.5.1. | NDEOHFAL_00170 | -
OCTDPS: Octaprenyl pyrophosphate synthase | 2-trans,6-trans-farnesyl diphosphate(3-) + 5 isopentenyl diphosphate(3-) -> all-trans-octaprenyl diphosphate(3-) + 5 diphosphate(3-) | cytosol | 2.5.1.90 | NDEOHFAL_03294 | -
HBZOPT: Hydroxybenzoate octaprenyltransferase | 4-hydroxybenzoate + all-trans-octaprenyl diphosphate(3-) -> 4-hydroxy-3-octaprenylbenzoate + diphosphate(3-) | cytosol | 2.5.1.39 | NDEOHFAL_04180 | -
IPDDI: isopentenyl-diphosphate D-isomerase | isopentenyl diphosphate(3-) <-> prenyl diphosphate(3-) | cytosol | 5.3.3.2 | NDEOHFAL_03027 | -
NADN: NAD nucleosidase | H2O + NAD(1-) -> ADP-D-ribose(2-) + hydron + nicotinamide | cytosol | 3.2.2.5, 3.2.2.6, 3.5.1.- | - | -
IPDPS: 1-hydroxy-2-methyl-2-(E)-butenyl 4-diphosphate reductase (ipdp) | (2E)-4-hydroxy-3-methylbut-2-enyl diphosphate(3-) + hydron + NADH(2-) -> H2O + isopentenyl diphosphate(3-) + NAD(1-) | cytosol | 1.17.1.2 | NDEOHFAL_00029 | -
PDX5PS: Pyridoxine 5'-phosphate synthase | 1-deoxy-D-xylulose 5-phosphate(2-) + NAD(1-) + 4-(phosphonatooxy)-L-threonine(2-) -> CO2 + 2 H2O + hydron + NADH(2-) + pyridoxine 5'-phosphate(2-) + phosphate | cytosol | - | NDEOHFAL_02650 and NDEOHFAL_00053 | -
DHPPDA2: diaminohydroxyphosphoribosylaminopryrimidine deaminase (25drapp) | 2,5-diamino-6-(1-D-ribosylamino)pyrimidin-4(3H)-one 5'-phosphate(2-) + H2O + hydron -> 5-amino-6-(5-phospho-D-ribosylamino)uracil(2-) + ammonium | cytosol | 3.5.4.26 | NDEOHFAL_00444 | -
ASP1DC: aspartate 1-decarboxylase | L-aspartate(1-) + hydron -> beta-alanine + CO2 | cytosol | 4.1.1.11, 4.1.1.15 | NDEOHFAL_00128 | -
PANTS: pantothenate synthase | beta-alanine + ATP(4-) + (R)-pantoate -> adenosine 5'-monophosphate(2-) + hydron + (R)-pantothenate + diphosphate(3-) | cytosol | 6.3.2.1 | NDEOHFAL_00130 | -
BSORy: Biotin sulfoxide reductase | biotinate sulfoxide(1-) + hydron + NADPH(4-) -> biotinate + H2O + NADP(3-) | cytosol | 1.-.-.- | NDEOHFAL_03664 | -
NADPPPS: NADP phosphatase | H2O + NADP(3-) -> NAD(1-) + phosphate | cytosol | 3.1.3.-, 3.1.3.1, 3.1.3.2 | - | -
E4PD: Erythrose 4-phosphate dehydrogenase | D-erythrose 4-phosphate(2-) + H2O + NAD(1-) <-> 4-O-phosphonato-D-erythronate(3-) + 2 hydron + NADH(2-) | cytosol | 1.2.1.72 | NDEOHFAL_03063 or NDEOHFAL_01840 or NDEOHFAL_01502 | -
PERD: Erythronate 4-phosphate (4per) dehydrogenase | 4-O-phosphonato-D-erythronate(3-) + NAD(1-) <-> hydron + NADH(2-) + (R)-3-hydroxy-2-oxo-4-(phosphonatoooxy)butanoate | cytosol | 1.1.1.290 | NDEOHFAL_02409 | -
BSORx: Biotin sulfoxide reductase | biotinate sulfoxide(1-) + hydron + NADH(2-) -> biotinate + H2O + NAD(1-) | cytosol | - | NDEOHFAL_03664 | -
PDX5PO2: pyridoxine 5'-phosphate oxidase (anaerboic | NAD(1-) + pyridoxine 5'-phosphate(2-) -> hydron + NADH(2-) + pyridoxal 5'-phosphate(2-) | cytosol | - | - | -
FLVR: flavin reductase | hydron + NADPH(4-) + riboflavin -> NADP(3-) + 1,5-dihydroriboflavin | cytosol | 1.5.1.30, 1.5.1.41 | NDEOHFAL_03976 or (NDEOHFAL_02870 and NDEOHFAL_02869) | -
DHFR: dihydrofolate reductase | dihydrofolate(2-) + hydron + NADPH(4-) <-> NADP(3-) + (6S)-5,6,7,8-tetrahydrofolate(2-) | cytosol | 1.5.1.3 | NDEOHFAL_01660 or NDEOHFAL_00049 | -
DPR: 2-dehydropantoate 2-reductase | 2-dehydropantoate + hydron + NADPH(4-) -> NADP(3-) + (R)-pantoate | cytosol | 1.1.1.169 | NDEOHFAL_00455 or NDEOHFAL_03909 | -
FLVRx: flavin reductase (NAD) | hydron + NADH(2-) + riboflavin -> NAD(1-) + 1,5-dihydroriboflavin | cytosol | 1.5.1.36, 1.5.1.41 | NDEOHFAL_03976 | -
CDGR: 7-cyano-7-deazaguanine reductase | 3 hydron + 2 NADPH(4-) + 7-cyano-7-deazaguanine -> 2 NADP(3-) + 7-ammoniomethyl-7-deazaguanine | cytosol | 1.7.1.13 | NDEOHFAL_04313 | -
CDGS: 7-deaza-7-carboxyguanine synthase | 5,6,7,8-tetrahydropterin-6-carboxylate + hydron -> 7-carboxylato-7-deazaguanine + ammonium | cytosol | 4.3.99.3 | - | -
CCGS: 7-cyano-7-carbaguanine synthase | ATP(4-) + 7-carboxylato-7-deazaguanine + ammonium -> ADP(3-) + H2O + hydron + phosphate + 7-cyano-7-deazaguanine | cytosol | 6.3.4.20 | NDEOHFAL_00474 | -
DHMPTR: Dihydromonapterin reductase | 7,8-dihydromonapterin + hydron + NADPH(4-) -> NADP(3-) + tetrahydromonapterin | cytosol | - | NDEOHFAL_01660 | -
SEPHCHCS: 2-succinyl-5-enolpyruvyl-6-hydroxy-3-cyclohexene-1-carboxylate synthase | 2-oxoglutarate(2-) + hydron + isochorismate(2-) -> (1R,2S,5S,6S)-2-(3-carboxylatopropanoyl)-5-[(1-carboxylatovinyl)oxy]-6-hydroxycyclohex-3-ene-1-carboxylate + CO2 | cytosol | 2.2.1.9 | NDEOHFAL_02355 | -
SHCHCS3: 2-succinyl-6-hydroxy-2,4-cyclohexadiene 1-carboxylate synthase | (1R,2S,5S,6S)-2-(3-carboxylatopropanoyl)-5-[(1-carboxylatovinyl)oxy]-6-hydroxycyclohex-3-ene-1-carboxylate -> (1R,6R)-2-(3-carboxylatopropanoyl)-6-hydroxycyclohexa-2,4-diene-1-carboxylate + pyruvate | cytosol | 4.2.99.20 | NDEOHFAL_02354 | -
SUCBZS: O-succinylbenzoate-CoA synthase | (1R,6R)-2-(3-carboxylatopropanoyl)-6-hydroxycyclohexa-2,4-diene-1-carboxylate -> H2O + 2-succinatobenzoate | cytosol | 4.2.1.113 | NDEOHFAL_02352 | -
OMMBLHXy: 2-Octaprenyl-3-methyl-6-methoxy-1,4-benzoquinol hydroxylase (NADPHl) | 5-methoxy-2-methyl-3-octaprenylhydroquinone + hydron + NADPH(4-) + dioxygen -> 3-demethylubiquinol-8 + H2O + NADP(3-) | cytosol | - | NDEOHFAL_00680 | -
OPHHXy: 2-Octaprenylphenol hydroxylase (NADPH) | 2-octaprenylphenol + hydron + NADPH(4-) + dioxygen -> 3-(all-trans-octaprenyl)benzene-1,2-diol + H2O + NADP(3-) | cytosol | - | NDEOHFAL_03043 | -
ALATA_L2: alanine transaminase | L-alanine + pyridoxal 5'-phosphate(2-) -> pyridoxamine 5'-phosphate(1-) + pyruvate | cytosol | - | NDEOHFAL_00890 or NDEOHFAL_02637 | -
PYAM5PO: pyridoxamine 5'-phosphate oxidase | H2O + dioxygen + pyridoxamine 5'-phosphate(1-) -> hydrogen peroxide + ammonium + pyridoxal 5'-phosphate(2-) | cytosol | 1.4.3.5 | NDEOHFAL_01694 | -
ALATA_D2: D-alanine transaminase | D-alanine + pyridoxal 5'-phosphate(2-) -> pyridoxamine 5'-phosphate(1-) + pyruvate | cytosol | - | NDEOHFAL_02637 or NDEOHFAL_00890 | -
HYPOE: hypothetical enyme | H2O + pyridoxamine 5'-phosphate(1-) -> phosphate + pyridoxaminium(1+) | cytosol | 3.1.3.74 | - | -
PYDXPP: Pyridoxal 5-phosphate phosphatase | H2O + pyridoxal 5'-phosphate(2-) -> phosphate + pyridoxal | cytosol | 3.1.3.74 | NDEOHFAL_00476 or NDEOHFAL_03960 or NDEOHFAL_00786 or NDEOHFAL_00689 | -
OHPBAT: O-Phospho-4-hydroxy-L-threonine:2-oxoglutarate aminotransferase | L-glutamate(1-) + (R)-3-hydroxy-2-oxo-4-(phosphonatoooxy)butanoate <-> 2-oxoglutarate(2-) + 4-(phosphonatooxy)-L-threonine(2-) | cytosol | 2.6.1.52 | NDEOHFAL_00927 | -
PNTK: pantothenate kinase | ATP(4-) + (R)-pantothenate -> (R)-4'-phosphonatopantothenate(3-) + ADP(3-) + hydron | cytosol | 2.7.1.33 | NDEOHFAL_04108 | -
PDXPP: Pyridoxine 5-phosphate phosphatase | H2O + pyridoxine 5'-phosphate(2-) -> phosphate + pyridoxine | cytosol | 3.1.3.74 | NDEOHFAL_00786 | -
PYDXNK: pyridoxine kinase | ATP(4-) + pyridoxine -> ADP(3-) + hydron + pyridoxine 5'-phosphate(2-) | cytosol | 2.7.1.35 | NDEOHFAL_02507 | -
PDX5POi: pyridoxine 5'-phosphate oxidase | dioxygen + pyridoxine 5'-phosphate(2-) -> hydrogen peroxide + pyridoxal 5'-phosphate(2-) | cytosol | 1.4.3.5 | NDEOHFAL_01694 | -
NNAM: nicotinamidase | H2O + nicotinamide -> nicotinate + ammonium | cytosol | 3.5.1.19 | NDEOHFAL_01829 | -
NAMNPP: nicotinic acid mononucleotide pyrophosphorylase | ATP(4-) + H2O + nicotinate + 5-O-phosphonato-alpha-D-ribofuranosyl diphosphate(5-) -> ADP(3-) + nicotinate D-ribonucleotide(2-) + phosphate + diphosphate(3-) | cytosol | 6.3.4.21 | NDEOHFAL_00952 | -
THZPSN: thiazole phosphate synthesis | ATP(4-) + L-cysteine zwitterion + 1-deoxy-D-xylulose 5-phosphate(2-) + L-tyrosine -> p-hydroxybenzyl alcohol + 4-methyl-5-(2-phosphonatooxyethyl)thiazole(2-) + L-alanine + adenosine 5'-monophosphate(2-) + CO2 + H2O + hydron + diphosphate(3-) | cytosol | - | NDEOHFAL_03216 | -
TPRDCOAS: triphosphoribosyl-dephospho-CoA synthase | ATP(4-) + 3'-dephospho-CoA(2-) -> 2'-(5-triphosphoribosyl)-3'-dephospho-CoA(6-) + adenine | cytosol | 2.4.2.52 | NDEOHFAL_00632 | -
TMPK: thiamine-phosphate kinase | ATP(4-) + thiamine(1+) monophosphate(2-) -> ADP(3-) + thiamine(1+) diphosphate(3-) | cytosol | 2.7.4.16 | NDEOHFAL_00447 | -
TDP: thiamin pyrophosphatase | H2O + thiamine(1+) diphosphate(3-) -> hydron + phosphate + thiamine(1+) monophosphate(2-) | cytosol | 3.6.1, 3.6.1.-, 3.6.1.15 | NDEOHFAL_01208 | -
RBFSb: riboflavin synthase | 2 6,7-dimethyl-8-(1-D-ribityl)lumazine -> 5-amino-6-(D-ribitylamino)uracil + riboflavin | cytosol | 2.5.1.9 | NDEOHFAL_01719 | -
HMPK1: hydroxymethylpyrimidine kinase (ATP) | 4-amino-5-hydroxymethyl-2-methylpyrimidine + ATP(4-) -> 4-amino-2-methyl-5-phosphonatooxymethylpyrimidine(2-) + ADP(3-) + hydron | cytosol | 2.7.1.49 | NDEOHFAL_02194 or NDEOHFAL_02507 | -
PMPK: phosphomethylpyrimidine kinase | 4-amino-2-methyl-5-phosphonatooxymethylpyrimidine(2-) + ATP(4-) -> 4-amino-2-methyl-5-diphosphonatooxymethylpyrimidine(3-) + ADP(3-) | cytosol | 2.7.4.7 | NDEOHFAL_02194 | -
2MAHMP: 2-Methyl-4-amino-5-hydroxymethylpyrimidine diphosphatase | 4-amino-2-methyl-5-diphosphonatooxymethylpyrimidine(3-) + H2O -> 4-amino-2-methyl-5-phosphonatooxymethylpyrimidine(2-) + hydron + phosphate | cytosol | - | NDEOHFAL_00476 or NDEOHFAL_01208 | -
ICHORS: isochorismate synthase | chorismate(2-) <-> isochorismate(2-) | cytosol | 5.4.4.2 | NDEOHFAL_02356 | -
ICHORT: isochorismatase | H2O + isochorismate(2-) -> 2,3-dihydroxy-2,3-dihydrobenzoate + pyruvate | cytosol | 3.3.2.1 | NDEOHFAL_00613 | -
G1SAT: glutamate-1-semialdehyde aminotransferase | (S)-4-amino-5-oxopentanoic acid <-> 5-aminolevulinic acid | cytosol | 5.4.3.8 | NDEOHFAL_00151 | -
PPBNGS: porphobilinogen synthase | 2 5-aminolevulinic acid -> 2 H2O + hydron + porphobilinogen(1-) | cytosol | 4.2.1.24 | NDEOHFAL_00399 | -
HMBS: hydroxymethylbilane synthase | H2O + 4 porphobilinogen(1-) -> preuroporphyrinogen(8-) + 4 ammonium | cytosol | 2.5.1.61, 4.3.1.8 | NDEOHFAL_03940 | -
UPP3S: uroporphyrinogen-III synthase | preuroporphyrinogen(8-) -> H2O + uroporphyrinogen III(8-) | cytosol | 4.2.1.75 | NDEOHFAL_03939 | -
UPP3MT: uroporphyrinogen methyltransferase | 2 (S)-S-adenosyl-L-methionine + uroporphyrinogen III(8-) -> 2 S-adenosyl-L-homocysteine zwitterion + precorrin-2(7-) + hydron | cytosol | 2.1.1.107 | NDEOHFAL_03479 | -
ADCS: 4-amino-4-deoxychorismate synthase | chorismate(2-) + L-glutamine -> 4-amino-4-deoxychorismate(1-) + L-glutamate(1-) | cytosol | 2.6.1.85 | NDEOHFAL_01873 and NDEOHFAL_03471 | -
ADCL: 4-aminobenzoate synthase | 4-amino-4-deoxychorismate(1-) -> 4-aminobenzoate + hydron + pyruvate | cytosol | 4.1.3.38 | NDEOHFAL_01114 or NDEOHFAL_04179 | -
DHPS2_1: dihydropteroate synthase | 4-aminobenzoate + (2-amino-4-hydroxy-7,8-dihydropteridin-6-yl)methyl diphosphate(3-) -> 7,8-dihydropteroate + diphosphate(3-) | cytosol | 2.5.1.15 | NDEOHFAL_03284 | -
DHFS: dihydrofolate synthase | ATP(4-) + 7,8-dihydropteroate + L-glutamate(1-) -> ADP(3-) + dihydrofolate(2-) + hydron + phosphate | cytosol | 6.3.2.12, 6.3.2.17 | NDEOHFAL_02404 | -
4ABZGLUH: p-aminobenzoyl-glutamate hydrolase | N-(4-aminobenzoyl)-L-glutamate + H2O <-> 4-aminobenzoate + L-glutamate(1-) | cytosol | - | NDEOHFAL_01452 and NDEOHFAL_01453 | -
GLUCYS: gamma-glutamylcysteine synthetase | ATP(4-) + L-cysteine zwitterion + L-glutamate(1-) -> ADP(3-) + L-gamma-glutamyl-L-cysteinate(1-) + hydron + phosphate | cytosol | 6.3.2.2 | NDEOHFAL_02782 | -
GTHS: glutathione synthetase | ATP(4-) + L-gamma-glutamyl-L-cysteinate(1-) + glycine -> ADP(3-) + glutathionate(1-) + hydron + phosphate | cytosol | 6.3.2.3 | NDEOHFAL_03080 | -
NMNDA: nicotinamide-nucleotide amidase | H2O + NMN(-) -> ammonium + nicotinate D-ribonucleotide(2-) | cytosol | 3.5.1.42 | NDEOHFAL_02795 | -
NADS1: NAD synthase (nh3) | ATP(4-) + deamido-NAD(2-) + ammonium -> adenosine 5'-monophosphate(2-) + hydron + NAD(1-) + diphosphate(3-) | cytosol | 6.3.1.5, 6.3.5.1 | NDEOHFAL_01797 | -
DXYLK: 1-Deoxy-D-xylulose kinase | ATP(4-) + 1-deoxy-D-xylulose -> ADP(3-) + 1-deoxy-D-xylulose 5-phosphate(2-) + hydron | cytosol | 2.7.1 | NDEOHFAL_03679 | -
MOHMT: 3-methyl-2-oxobutanoate hydroxymethyltransferase | 3-methyl-2-oxobutanoate + H2O + (6R)-5,10-methylenetetrahydrofolate(2-) -> 2-dehydropantoate + (6S)-5,6,7,8-tetrahydrofolate(2-) | cytosol | 2.1.2.11 | NDEOHFAL_00131 | -
TMK: thiamine kinase | ATP(4-) + thiamine(1+) -> ADP(3-) + hydron + thiamine(1+) monophosphate(2-) | cytosol | 2.7.1.89 | NDEOHFAL_01124 | -
CHRPL: Chorismate pyruvate lyase | chorismate(2-) -> 4-hydroxybenzoate + pyruvate | cytosol | 4.1.3.40 | NDEOHFAL_04179 or NDEOHFAL_01114 | -
ASPO3: L-aspartate oxidase | L-aspartate(1-) + ubiquinone-8 -> hydron + iminoaspartate + ubiquinol-8 | cytosol | - | NDEOHFAL_02660 | -
QULNS_1: quinolinate synthase | glycerone phosphate(2-) + iminoaspartate -> 2 H2O + phosphate + quinolinate(2-) | cytosol | 2.5.1.72 | NDEOHFAL_00770 | -
ASPO5: L-aspartate oxidase | L-aspartate(1-) + fumarate(2-) -> hydron + iminoaspartate + succinate(2-) | cytosol | 1.5.99 | NDEOHFAL_02660 | -
ASPO4: L-aspartate oxidase | L-aspartate(1-) + menaquinone-8 -> hydron + iminoaspartate + menaquinol-8 | cytosol | - | NDEOHFAL_02660 | -
ASPO6: L-aspartate oxidase | L-aspartate(1-) + dioxygen -> hydrogen peroxide + hydron + iminoaspartate | cytosol | 1.4.3.16 | NDEOHFAL_02660 | -
DHBSH: 2,3-dihydroxybenzoylserine hydrolase | N-(2,3-dihydroxybenzoyl)-L-serinate + H2O -> 2,3-dihydroxybenzoate + L-serine | cytosol | - | - | -
NMNN: NMN nucleosidase | H2O + NMN(-) -> hydron + nicotinamide + D-ribofuranose 5-phosphate(2-) | cytosol | 3.2.2.14 | - | -
AMAOTr: adenosylmethionine-8-amino-7-oxononanoate transaminase | (8S)-8-amino-7-oxononanoic acid zwitterion + (S)-S-adenosyl-L-methionine <-> S-adenosyl-4-methylthio-2-oxobutanoate + (7R,8S)-7,8-diammoniononanoate | cytosol | 2.6.1.62 | NDEOHFAL_00794 | -
DBTS: dethiobiotin synthase | ATP(4-) + CO2 + (7R,8S)-7,8-diammoniononanoate -> ADP(3-) + (4R,5S)-dethiobiotin(1-) + 3 hydron + phosphate | cytosol | 6.3.3.3 | NDEOHFAL_00798 | -
GTHRDHpp: glutathione hydralase (periplasmic) | glutathionate(1-) + H2O -> L-cysteinylglycine zwitterion + L-glutamate(1-) | periplasm | 3.4.19, 3.4.19.13 | NDEOHFAL_03554 | -
MALCOAMT: Malonyl-CoA methyltransferase | (S)-S-adenosyl-L-methionine + malonyl-CoA(5-) -> S-adenosyl-L-homocysteine zwitterion + malonyl-CoA methyl ester(4-) | cytosol | - | NDEOHFAL_00797 | -
TYRL: tyrosine lyase | (S)-S-adenosyl-L-methionine + NADPH(4-) + L-tyrosine -> p-cresol + 5'-deoxyadenosine + dehydroglycinate + hydron + L-methionine + NADP(3-) | cytosol | 4.1.99.19 | NDEOHFAL_04124 | -
CXSAMS: carboxy-S-adenosyl-L-methionine synthase | (S)-S-adenosyl-L-methionine + prephenate(2-) -> S-adenosyl-S-carboxymethyl-L-homocysteine dizwitterion + H2O + keto-phenylpyruvate | cytosol | - | NDEOHFAL_01933 | -
4HTHRK: 4-Hydroxy-L-threonine kinase | 4-hydroxy-L-threonine + ATP(4-) -> ADP(3-) + hydron + 4-(phosphonatooxy)-L-threonine(2-) | cytosol | 2.7.1 | NDEOHFAL_00002 | -
GTPCII2: GTP cyclohydrolase II (25drapp) | GTP(4-) + 3 H2O -> 2,5-diamino-6-(1-D-ribosylamino)pyrimidin-4(3H)-one 5'-phosphate(2-) + formate + 2 hydron + diphosphate(3-) | cytosol | 3.5.4.25 | NDEOHFAL_01390 | -
GTPDPK: GTP diphosphokinase | ATP(4-) + GTP(4-) -> adenosine 5'-monophosphate(2-) + guanosine 3'-diphosphate 5'-triphosphate(7-) + hydron | cytosol | 2.7.6.5 | NDEOHFAL_02892 | -
GDPTPDP: guanosine 3'-diphosphate 5'-triphosphate 3'-diphosphatase | guanosine 3'-diphosphate 5'-triphosphate(7-) + H2O -> GTP(4-) + diphosphate(3-) | cytosol | 3.1.7.2 | NDEOHFAL_03770 | -
GTPCI: GTP cyclohydrolase I | GTP(4-) + H2O -> 7,8-dihydroneopterin 3'-triphosphate(4-) + formate + hydron | cytosol | 3.5.4.16 | NDEOHFAL_02241 | -
DNTPPA: Dihydroneopterin triphosphate pyrophosphatase | 7,8-dihydroneopterin 3'-triphosphate(4-) + H2O -> 7,8-dihydroneopterin 3'-phosphate(2-) + hydron + diphosphate(3-) | cytosol | 3.6.1.67 | NDEOHFAL_01928 or NDEOHFAL_00098 | -
DHPTPE: dihydroneopterin triphosphate 2'-epimerase | 7,8-dihydroneopterin 3'-triphosphate(4-) <-> 7,8-dihydromonapterin 3-triphosphate(4-) | cytosol | 5.1.99. | NDEOHFAL_02392 | -
CPH4S: 6-carboxy-5,6,7,8-tetrahydropterin synthase | 7,8-dihydroneopterin 3'-triphosphate(4-) + H2O -> acetaldehyde + 5,6,7,8-tetrahydropterin-6-carboxylate + hydron + triphosphate(4-) | cytosol | 4.1.2.50 | NDEOHFAL_02871 | -
PPGPPDP: guanosine-3',5'-bis(diphosphate) 3'-diphosphatase | H2O + guanosine 3',5'-bis(diphosphate)(6-) -> GDP(3-) + diphosphate(3-) | cytosol | 3.1.7.2 | NDEOHFAL_03770 | -
GDPDPK: GDP diphosphokinase | ATP(4-) + GDP(3-) -> adenosine 5'-monophosphate(2-) + hydron + guanosine 3',5'-bis(diphosphate)(6-) | cytosol | 2.7.6.5 | NDEOHFAL_02892 or NDEOHFAL_03770 | -